One subsystem of GCF_000154205.1_ASM15420v1_genomic (zimmmermann-kogadeeva-group/GEMsembler), a genome-scale metabolic model of an organism or community that the file does not name: 3 reactions and 1 gene.

- D-Arabinose ⇌ D-Ribulose in the cytosol. D-arabinose aldose-ketose-isomerase (EC 5.3.1.3), encoded by NZ_DS362230.1_5451_3697.
- L-Fucose ⇌ L-Fuculose in the cytosol. L-fucose aldose-ketose-isomerase (EC 5.3.1.25), encoded by NZ_DS362230.1_5451_3697.
- D-Arabinose ⇌ alpha-D-Ribulose in the cytosol. D-arabinose aldose-ketose-isomerase (EC 5.3.1.3), encoded by NZ_DS362230.1_5451_3697.

Subsystem: D-arabinose degradation II